One subsystem of reduced_model_S22 (LewisLabUCSD/iCHO3K), a genome-scale metabolic model of an organism or community that the file does not name: 15 reactions and 15 genes.

- 5-amino-4-oxopentanoate [cytosol] <-> 5-amino-4-oxopentanoate [mitochondrion]. 5-Aminolevulinate mitochondrial transport, encoded by Slc25a38.
- l-ascorbate + 2 iron (fe3+) -> 2 H+ + dehydroascorbate + 2 iron (fe2+) in the extracellular space. Fe(III) reduction (ascorbate), encoded by LOC100767807.
- 5 H+ + 3 o2 + 3 NADPH + protoheme c34h30fen4o4 -> 3 h2o + 3 NADP+ + carbon monoxide + biliverdin cytosol + iron (fe2+) in the cytosol. Heme oxygenase 1 (EC 1.14.99.3), encoded by Hmox1 or Hmox2.
- H+ + NADPH + biliverdin cytosol -> NADP+ + bilirubin cytosol in the cytosol. Nad(p)h biliverdin reductase (EC 1.3.1.24), encoded by Blvrb or Blvra.
- H+ + NADH + biliverdin cytosol -> NAD+ + bilirubin cytosol in the cytosol. Nadh biliverdin reductase (EC 1.3.1.24), encoded by Blvrb or Blvra.
- 2 5-amino-4-oxopentanoate -> H+ + 2 h2o + porphobilinogen in the cytosol. porphobilinogen synthase (EC 4.2.1.24), encoded by Alad.
- h2o + 4 porphobilinogen -> 4 ammonium + hydroxymethylbilane in the cytosol. hydroxymethylbilane synthase (EC 2.5.1.61, 4.3.1.8), encoded by Hmbs.
- hydroxymethylbilane -> h2o + uroporphyrinogen iii in the cytosol. uroporphyrinogen-III synthase (EC 4.2.1.75), encoded by Uros.
- 4 H+ + uroporphyrinogen iii -> 4 co2 + coproporphyrinogen iii in the cytosol. uroporphyrinogen decarboxylase (uroporphyrinogen III) (EC 4.1.1.37), encoded by Urod.
- 2 H+ + o2 + coproporphyrinogen iii -> 2 h2o + 2 co2 + protoporphyrinogen ix in the cytosol. coproporphyrinogen oxidase (O2 required) (EC 1.3.3.3), encoded by Cpox.
- 3 o2 + protoporphyrinogen ix <-> 3 hydrogen peroxide + protoporphyrin in the cytosol. GAUGE-R03222, encoded by Ppox.
- protoporphyrinogen ix [cytosol] <-> protoporphyrinogen ix [mitochondrion]. protoporphyrinogen IX mitochondrial transport, encoded by Tmem14c.
- 3 o2 + 2 protoporphyrinogen ix -> 6 h2o + 2 protoporphyrin in the mitochondrion. protoporphyrinogen oxidase, mitochondrial (EC 1.3.3.4), encoded by Ppox.
- iron (fe2+) + protoporphyrin -> 2 H+ + protoheme c34h30fen4o4 in the mitochondrion. Ferrochelatase, mitochondrial (EC 4.99.1.1), encoded by Fech.
- H+ + NADH + 2 aquacob(iii)alamin -> 2 h2o + NAD+ + 2 cob ii alamin c62h88con13o14p in the cytosol. NADH:cob(III)alamine oxidoreductase (EC 1.16.1.3), encoded by Mtrr.

Genes: Slc25a38, Blvrb, Blvra, Cpox, Fech, LOC100767807, Hmbs, Ppox, Hmox1, Hmox2, Alad, Tmem14c, Uros, Urod, Mtrr

Subsystem: PORPHYRIN METABOLISM